1033740.3 (emmamglass/ProbioticsAndWomensHealth): genome-scale metabolic model of Kurthia senegalensis
File 1033740.3.sbml in the GitHub repository emmamglass/ProbioticsAndWomensHealth.

The model has 1166 reactions, 1245 metabolites and 998 genes. Metabolites by compartment: cytosol 1197, extracellular 48.
The model file names no subsystems; reactions are grouped by the subsystem or pathway that their identifiers have in BiGG, VMH, KEGG or MetaCyc, so a group may be only a fragment of its pathway.

Subsystems (reactions, genes):
- Reactions with no subsystem: 88, 141
- Purine metabolism: 83, 101
- Pyrimidine metabolism: 68, 59
- Exchange and demand reactions: 49, 0
- Transport: 41, 0
- Fatty acid biosynthesis: 39, 23
- Arginine and proline metabolism: 36, 43
- Porphyrin and chlorophyll metabolism: 33, 45
- Cysteine and methionine metabolism: 31, 37
- Glycine, serine and threonine metabolism: 30, 37
- Glycolysis / Gluconeogenesis: 26, 41
- Ubiquinone and other terpenoid-quinone biosynthesis: 20, 23
- Fatty acid elongation: 20, 9
- Metabolism of xenobiotics by cytochrome P450: 20, 2
- Phenylalanine, tyrosine and tryptophan biosynthesis: 19, 27
- Alanine, aspartate and glutamate metabolism: 19, 27
- Phenylalanine metabolism: 19, 29
- Valine, leucine and isoleucine degradation: 18, 21
- Nicotinate and nicotinamide metabolism: 16, 27
- Amino sugar and nucleotide sugar metabolism: 16, 17
- Valine, leucine and isoleucine biosynthesis: 16, 10
- Pentose phosphate pathway: 15, 25
- One carbon pool by folate: 15, 15
- Glycerophospholipid metabolism: 14, 24
- Histidine metabolism: 14, 17
- Lysine biosynthesis: 14, 19
- Folate biosynthesis: 13, 15
- Benzoate degradation: 12, 15
- Pantothenate and CoA biosynthesis: 12, 12
- Terpenoid backbone biosynthesis: 12, 13
- Citrate cycle (TCA cycle): 12, 19
- Glycerolipid metabolism: 10, 22
- Glyoxylate and dicarboxylate metabolism: 10, 25
- Drug metabolism - other enzymes: 10, 12
- Chlorocyclohexane and chlorobenzene degradation: 10, 10
- Pyruvate metabolism: 10, 21
- Riboflavin metabolism: 10, 16
- Methane metabolism: 10, 11
- Fructose and mannose metabolism: 9, 13
- Fatty Acid Degradation: 9, 25
- Thiamine metabolism: 8, 11
- Tryptophan metabolism: 8, 8
- Vitamin B6 metabolism: 8, 6
- Selenocompound metabolism: 7, 29
- Galactose metabolism: 7, 6
- Chloroalkane and chloroalkene degradation: 7, 6
- Peptidoglycan biosynthesis: 7, 9
- Aminobenzoate degradation: 7, 6
- Limonene and pinene degradation: 6, 7
- Glucosinolate biosynthesis: 6, 1
- Glutathione metabolism: 5, 5
- Tyrosine metabolism: 5, 5
- Pentose and glucuronate interconversions: 5, 7
- Sulfur metabolism: 5, 8
- Propanoate metabolism: 5, 4
- Steroid hormone biosynthesis: 5, 2
- Lipopolysaccharide biosynthesis: 4, 3
- Starch and sucrose metabolism: 4, 6
- Toluene degradation: 4, 2
- Nitrogen metabolism: 4, 11
- Ascorbate and aldarate metabolism: 4, 4
- Primary bile acid biosynthesis: 4, 1
- Biotin metabolism: 4, 6
- D-Alanine metabolism: 4, 6
- D-Glutamine and D-glutamate metabolism: 4, 4
- Drug metabolism - cytochrome P450: 4, 2
- Nitrotoluene degradation: 4, 2
- Fluorobenzoate degradation: 3, 2
- fatty acid beta-oxidation II (peroxisome): 3, 11
- beta-Alanine metabolism: 3, 10
- Geraniol degradation: 3, 2
- Butanoate metabolism: 3, 2
- Xylene degradation: 3, 4
- alpha-Linolenic acid metabolism: 3, 1
- Aminoacyl-tRNA biosynthesis: 2, 6
- molybdenum cofactor biosynthesis: 2, 7
- Biosynthesis of siderophore group nonribosomal peptides: 2, 3
- Naphthalene degradation: 2, 2
- Carbon fixation in photosynthetic organisms: 2, 3
- Lipoic acid metabolism: 2, 3
- Sphingolipid metabolism: 2, 2
- Synthesis and degradation of ketone bodies: 2, 4
- Steroid degradation: 2, 2
- Inositol phosphate metabolism: 2, 2
- Streptomycin biosynthesis: 2, 4
- Lysine degradation: 2, 2
- Styrene degradation: 2, 4
- Caprolactam degradation: 2, 4
- D-Arginine and D-ornithine metabolism: 2, 1
- Arachidonic acid metabolism: 2, 1
- Steroid biosynthesis: 2, 1
- pyoverdine I biosynthesis: 2, 0
- Ether lipid metabolism: 1, 3
- Biosynthesis of unsaturated fatty acids: 1, 6
- pyruvate fermentation to acetate and lactate I: 1, 8
- glycerol degradation V: 1, 3
- Biosynthesis of ansamycins: 1, 2
- Phenylpropanoid biosynthesis: 1, 1
- Butirosin and neomycin biosynthesis: 1, 2
- Isoflavonoid biosynthesis: 1, 1
- enterobacterial common antigen biosynthesis: 1, 1
- cyanate degradation: 1, 2
- superpathway of seleno-compound metabolism: 1, 2
- unsaturated, even numbered fatty acid beta-oxidation: 1, 1
- Glycosphingolipid biosynthesis - ganglio series: 1, 1
- ribose phosphorylation: 1, 1
- Monoterpenoid biosynthesis: 1, 1
- Taurine and hypotaurine metabolism: 1, 1
- Tetracycline biosynthesis: 1, 1
- acetyl-CoA fermentation to butanoate II: 1, 1
- Phosphonate and phosphinate metabolism: 1, 1
- C5-Branched dibasic acid metabolism: 1, 2
- Retinol metabolism: 1, 1
- superpathway of cytosolic glycolysis (plants), pyruvate dehydrogenase and TCA cycle: 1, 3
- Ethylbenzene degradation: 1, 1
- superpathway of ergosterol biosynthesis I: 1, 1
- N-Glycan biosynthesis: 1, 2
- beta-alanine biosynthesis II: 1, 1
- superpathway of (Kdo)2-lipid A biosynthesis: 1, 1
- sulfide oxidation III (persulfide dioxygenase): 1, 1
- Penicillin and cephalosporin biosynthesis: 1, 1
- L-methionine biosynthesis IV (archaea): 1, 0
- iron reduction and absorption: 1, 0
- L-lysine biosynthesis I: 1, 0
- sucrose degradation II (sucrose synthase): 1, 0
- nitrogen fixation I (ferredoxin): 1, 0
- 1,3-propanediol biosynthesis (engineered): 1, 0
- hydrogen production I: 1, 0

Biomass reaction Biomass Reaction: 0.4 Protein biosynthesis + 0.15 RNA transcription + 0.05 DNA replication + 0.05 Lipid + 0.2 Cofactor Pool + 20 H2O + 20 ATP => Biomass + 20 ADP + 20 Phosphate